Lipopolysaccharide biosynthesis in Propionibacterium acidipropionici (strain ATCC 4875 / DSM 20272 / JCM 6432 / NBRC 12425 / NCIMB 8070)
Subsystem of Path2Models BMID000000142179, a genome-scale metabolic model of Propionibacterium acidipropionici (strain ATCC 4875 / DSM 20272 / JCM 6432 / NBRC 12425 / NCIMB 8070). It holds 1 reaction and 1 gene.
The model assigns no subsystems; reactions are grouped by the KEGG pathway of their KEGG reaction, so a group may be only a fragment of its pathway. Arrows are two-way because the pipeline did not curate directions.

1. R05146, EC 2.3.1.-
   (KDO)2-(lauroyl)-lipid IVA + holo-[acyl-carrier protein] <=> a dodecanoyl-[acp] + (KDO)2-lipid IVA  (intracellular)
   Genes: PACID_16550